Fatty acid biosynthesis in Flavobacterium johnsoniae (strain ATCC 17061 / DSM 2064 / UW101)
Subsystem of Path2Models BMID000000140637, a genome-scale metabolic model of Flavobacterium johnsoniae (strain ATCC 17061 / DSM 2064 / UW101). It holds 44 reactions and 20 genes.
The model assigns no subsystems; reactions are grouped by the KEGG pathway of their KEGG reaction, so a group may be only a fragment of its pathway. Arrows are two-way because the pipeline did not curate directions.

1. Hexadecanoyl-[acyl-carrier protein]:malonyl-CoA C-acyltransferase(decarboxylating, oxoacyl- and enoyl-reducing) (MNXR1835_i), EC 1.3.1.9, 2.3.1.86
   H(+) + NADH(2-) + trans-Hexadec-2-enoyl-[acp] <=> NAD(+) + palmitoyl-[acyl-carrier protein]  (intracellular)
   Genes: FJOH_RS12425

2. R07762 (MNXR36453_i), EC 2.3.1.179, 2.3.1.199, 2.3.1.41
   CO(2) + 3-Oxostearoyl-[acp] + holo-[acyl-carrier protein] <=> carboxyacetyl-[acyl-carrier protein] + palmitoyl-[acyl-carrier protein]  (intracellular)
   Genes: fabF or FJOH_RS05665 or FJOH_RS05755

3. Hexadecanoyl-[acyl-carrier protein:malonyl-CoA C-acyltransferase(decarboxylating, oxoacyl- and enoyl-reducing and thioester-hydrolysing) (MNXR1836_i), EC 1.3.1.10, 2.3.1.85
   H(+) + trans-Hexadec-2-enoyl-[acp] + NADPH <=> NADP(+) + palmitoyl-[acyl-carrier protein]  (intracellular)
   Genes: FJOH_RS12425

4. R07763 (MNXR192_i), EC 1.1.1.100
   H(+) + 3-Oxostearoyl-[acp] + NADPH <=> 3-Hydroxyoctadecanoyl-[acp] + NADP(+)  (intracellular)
   Genes: fabG or fabG or FJOH_RS22975 or FJOH_RS26015

5. R07764 (MNXR148_i), EC 4.2.1.134
   H2O + (2E)-Octadecenoyl-[acp] <=> 3-Hydroxyoctadecanoyl-[acp]  (intracellular)
   Genes: FJOH_RS19730

6. (3R)-3-Hydroxypalmitoyl-[acyl-carrier-protein]:NADP+ oxidoreductase (MNXR190_i), EC 1.1.1.100, 2.3.1.85, 2.3.1.86
   H(+) + 3-oxopalmitoyl-[acyl-carrier protein] + NADPH <=> (3R)-3-Hydroxypalmitoyl-[acyl-carrier protein] + NADP(+)  (intracellular)
   Genes: fabG or fabG or FJOH_RS22975 or FJOH_RS26015

7. (3R)-3-Hydroxypalmitoyl-[acyl-carrier-protein] hydro-lyase (MNXR146_i), EC 2.3.1.85, 2.3.1.86, 4.2.1.59, 4.2.1.61
   H2O + trans-Hexadec-2-enoyl-[acp] <=> (3R)-3-Hydroxypalmitoyl-[acyl-carrier protein]  (intracellular)
   Genes: FJOH_RS15065 or FJOH_RS19730

8. (3R)-3-Hydroxytetradecanoyl-[acyl-carrier-protein]:NADP+ oxidoreductase (MNXR188_i), EC 1.1.1.100, 2.3.1.85, 2.3.1.86
   H(+) + 3-Oxotetradecanoyl-[acp] + NADPH <=> (3R)-3-Hydroxytetradecanoyl-[acyl-carrier protein] + NADP(+)  (intracellular)
   Genes: fabG or fabG or FJOH_RS22975 or FJOH_RS26015

9. (3R)-3-Hydroxypalmitoyl-[acyl-carrier-protein] hydro-lyase (MNXR144_i), EC 2.3.1.85, 2.3.1.86, 4.2.1.59, 4.2.1.61
   H2O + trans-Tetradec-2-enoyl-[acp] <=> (3R)-3-Hydroxytetradecanoyl-[acyl-carrier protein]  (intracellular)
   Genes: FJOH_RS15065 or FJOH_RS19730

10. (3R)-3-Hydroxydodecanoyl-[acyl-carrier-protein]:NADP+ oxidoreductase (MNXR186_i), EC 1.1.1.100, 2.3.1.85, 2.3.1.86
   H(+) + 3-Oxododecanoyl-[acp] + NADPH <=> (R)-3-Hydroxydodecanoyl-[acp] + NADP(+)  (intracellular)
   Genes: fabG or fabG or FJOH_RS22975 or FJOH_RS26015

11. (3R)-3-Hydroxybutanoyl-[acyl-carrier-protein] hydro-lyase (MNXR142_i), EC 2.3.1.85, 2.3.1.86, 4.2.1.58, 4.2.1.59, 4.2.1.60, 4.2.1.61
   H2O + trans-Dodec-2-enoyl-[acp] <=> (R)-3-Hydroxydodecanoyl-[acp]  (intracellular)
   Genes: FJOH_RS15065 or FJOH_RS19730

12. (3R)-3-Hydroxydecanoyl-[acyl-carrier-protein]:NADP+ oxidoreductase (MNXR185_i), EC 1.1.1.100, 2.3.1.85, 2.3.1.86
   H(+) + 3-Oxodecanoyl-[acp] + NADPH <=> (3R)-3-Hydroxydecanoyl-[acyl-carrier protein] + NADP(+)  (intracellular)
   Genes: fabG or fabG or FJOH_RS22975 or FJOH_RS26015

13. (3R)-3-Hydroxybutanoyl-[acyl-carrier-protein] hydro-lyase (MNXR141_i), EC 2.3.1.85, 2.3.1.86, 4.2.1.58, 4.2.1.59, 4.2.1.60, 4.2.1.61
   H2O + trans-Dec-2-enoyl-[acp] <=> (3R)-3-Hydroxydecanoyl-[acyl-carrier protein]  (intracellular)
   Genes: FJOH_RS15065 or FJOH_RS19730

14. (3R)-3-Hydroxyoctanoyl-[acyl-carrier-protein]:NADP+ oxidoreductase (MNXR196_i), EC 1.1.1.100, 2.3.1.85, 2.3.1.86
   H(+) + 3-Oxooctanoyl-[acp] + NADPH <=> (3R)-3-Hydroxyoctanoyl-[acyl-carrier protein] + NADP(+)  (intracellular)
   Genes: fabG or fabG or FJOH_RS22975 or FJOH_RS26015

15. (3R)-3-Hydroxybutanoyl-[acyl-carrier-protein] hydro-lyase (MNXR152_i), EC 2.3.1.85, 2.3.1.86, 4.2.1.58, 4.2.1.59, 4.2.1.61
   H2O + trans-Oct-2-enoyl-[acp] <=> (3R)-3-Hydroxyoctanoyl-[acyl-carrier protein]  (intracellular)
   Genes: FJOH_RS15065 or FJOH_RS19730

16. (3R)-3-Hydroxyhexanoyl-[acyl-carrier-protein]:NADP+ oxidoreductase (MNXR195_i), EC 1.1.1.100, 2.3.1.85, 2.3.1.86
   H(+) + 3-Oxohexanoyl-[acp] + NADPH <=> (R)-3-Hydroxyhexanoyl-[acp] + NADP(+)  (intracellular)
   Genes: fabG or fabG or FJOH_RS22975 or FJOH_RS26015

17. (3R)-3-Hydroxybutanoyl-[acyl-carrier-protein] hydro-lyase (MNXR151_i), EC 2.3.1.85, 2.3.1.86, 4.2.1.58, 4.2.1.59
   H2O + trans-Hex-2-enoyl-[acp] <=> (R)-3-Hydroxyhexanoyl-[acp]  (intracellular)
   Genes: FJOH_RS15065 or FJOH_RS19730

18. (3R)-3-Hydroxybutanoyl-[acyl-carrier protein]:NADP+ oxidoreductase (MNXR15709_i), EC 1.1.1.100, 2.3.1.85, 2.3.1.86
   H(+) + acetoacetyl-[acyl-carrier protein] + NADPH <=> NADP(+) + (3R)-3-Hydroxybutanoyl-[acyl-carrier protein]  (intracellular)
   Genes: fabG or fabG or FJOH_RS22975 or FJOH_RS26015

19. (3R)-3-Hydroxybutanoyl-[acyl-carrier-protein] hydro-lyase (MNXR7646_i), EC 4.2.1.58, 4.2.1.59
   H2O + But-2-enoyl-[acyl-carrier protein] <=> (3R)-3-Hydroxybutanoyl-[acyl-carrier protein]  (intracellular)
   Genes: FJOH_RS15065 or FJOH_RS19730

20. Tetradecanoyl-[acyl-carrier protein]:malonyl-CoA C-acyltransferase(decarboxylating, oxoacyl- and enoyl-reducing and thioester-hydrolysing) (MNXR1832_i), EC 1.3.1.10, 2.3.1.85
   H(+) + trans-Tetradec-2-enoyl-[acp] + NADPH <=> NADP(+) + myristoyl-[acyl-carrier protein]  (intracellular)
   Genes: FJOH_RS12425

21. Tetradecanoyl-[acyl-carrier protein]:malonyl-CoA C-acyltransferase(decarboxylating, oxoacyl- and enoyl-reducing) (MNXR1831_i), EC 1.3.1.9, 2.3.1.86
   H(+) + NADH(2-) + trans-Tetradec-2-enoyl-[acp] <=> myristoyl-[acyl-carrier protein] + NAD(+)  (intracellular)
   Genes: FJOH_RS12425

22. Tetradecanoyl-[acyl-carrier protein]:malonyl-[acyl-carrier-protein] C-acyltransferase (decarboxylating) (MNXR36129_i), EC 2.3.1.179, 2.3.1.180, 2.3.1.41, 2.3.1.85, 2.3.1.86
   CO(2) + 3-oxopalmitoyl-[acyl-carrier protein] + holo-[acyl-carrier protein] <=> carboxyacetyl-[acyl-carrier protein] + myristoyl-[acyl-carrier protein]  (intracellular)
   Genes: fabF or FJOH_RS05665 or FJOH_RS05755

23. Acyl-[acyl-carrier-protein]:malonyl-[acyl-carrier-protein] C-acyltransferase (decarboxylating) (MNXR36022_i), EC 2.3.1.179, 2.3.1.180, 2.3.1.41, 2.3.1.85, 2.3.1.86
   acetyl-[acyl-carrier protein] + carboxyacetyl-[acyl-carrier protein] <=> acetoacetyl-[acyl-carrier protein] + CO(2) + holo-[acyl-carrier protein]  (intracellular)
   Genes: FJOH_RS01360 or FJOH_RS02325 or FJOH_RS03390 or FJOH_RS05735 or FJOH_RS16750 or FJOH_RS05665 or FJOH_RS05755 or fabF

24. acetyl-CoA:[acyl-carrier-protein] S-acetyltransferase (MNXR35617_i), EC 2.3.1.179, 2.3.1.180, 2.3.1.38, 2.3.1.41, 2.3.1.85, 2.3.1.86
   CoA + acetyl-[acyl-carrier protein] <=> acetyl-CoA(4-) + holo-[acyl-carrier protein]  (intracellular)
   Genes: FJOH_RS01360 or FJOH_RS02325 or FJOH_RS03390 or FJOH_RS05735 or FJOH_RS16750

25. dodecanoyl-[acyl-carrier-protein]:malonyl-[acyl-carrier-protein] C-acyltransferase (decarboxylating) (MNXR54913_i), EC 2.3.1.179, 2.3.1.180, 2.3.1.41, 2.3.1.85, 2.3.1.86
   CO(2) + 3-Oxotetradecanoyl-[acp] + holo-[acyl-carrier protein] <=> carboxyacetyl-[acyl-carrier protein] + a dodecanoyl-[acp]  (intracellular)
   Genes: fabF or FJOH_RS05665 or FJOH_RS05755

26. Dodecanoyl-[acyl-carrier protein]:malonyl-CoA C-acyltransferase(decarboxylating, oxoacyl- and enoyl-reducing) (MNXR55308_i), EC 1.3.1.9, 2.3.1.86
   H(+) + NADH(2-) + trans-Dodec-2-enoyl-[acp] <=> a dodecanoyl-[acp] + NAD(+)  (intracellular)
   Genes: FJOH_RS12425

27. Dodecanoyl-[acyl-carrier protein]: malonyl-CoA C-acyltransferase(decarboxylating, oxoacyl- and enoyl-reducing and thioester-hydrolysing) (MNXR55309_i), EC 1.3.1.10, 2.3.1.85
   H(+) + trans-Dodec-2-enoyl-[acp] + NADPH <=> NADP(+) + a dodecanoyl-[acp]  (intracellular)
   Genes: FJOH_RS12425

28. Dodecanoyl-[acyl-carrier-protein] hydrolase (MNXR36855_i), EC 3.1.2.14, 3.1.2.21
   H2O + a dodecanoyl-[acp] <=> H(+) + laurate + holo-[acyl-carrier protein]  (intracellular)

29. Decanoyl-[acyl-carrier protein]:malonyl-[acyl-carrier-protein] C-acyltransferase (decarboxylating) (MNXR36128_i), EC 2.3.1.179, 2.3.1.180, 2.3.1.41, 2.3.1.85, 2.3.1.86
   CO(2) + 3-Oxododecanoyl-[acp] + holo-[acyl-carrier protein] <=> decanoyl-[acyl-carrier protein] + carboxyacetyl-[acyl-carrier protein]  (intracellular)
   Genes: fabF or FJOH_RS05665 or FJOH_RS05755

30. Decanoyl-[acyl-carrier protein]:malonyl-CoA C-acyltransferase(decarboxylating, oxoacyl- and enoyl-reducing) (MNXR1825_i), EC 1.3.1.9, 2.3.1.86
   H(+) + NADH(2-) + trans-Dec-2-enoyl-[acp] <=> decanoyl-[acyl-carrier protein] + NAD(+)  (intracellular)
   Genes: FJOH_RS12425

31. Decanoyl-[acyl-carrier protein]:malonyl-CoA C-acyltransferase(decarboxylating, oxoacyl- and enoyl-reducing and thioester-hydrolysing) (MNXR1826_i), EC 1.3.1.10, 2.3.1.85
   H(+) + trans-Dec-2-enoyl-[acp] + NADPH <=> decanoyl-[acyl-carrier protein] + NADP(+)  (intracellular)
   Genes: FJOH_RS12425

32. Octanoyl-[acyl-carrier protein]:malonyl-CoA C-acyltransferase(decarboxylating, oxoacyl- and enoyl-reducing and thioester-hydrolysing) (MNXR1848_i), EC 1.3.1.10, 2.3.1.85
   H(+) + trans-Oct-2-enoyl-[acp] + NADPH <=> NADP(+) + octanoyl-[acyl-carrier protein]  (intracellular)
   Genes: FJOH_RS12425

33. Hexanoyl-[acyl-carrier protein]:oxoacyl- and enoyl-reducing and thioester-hydrolysing) (MNXR1846_i), EC 1.3.1.10, 2.3.1.85
   H(+) + trans-Hex-2-enoyl-[acp] + NADPH <=> Hexanoyl-[acp] + NADP(+)  (intracellular)
   Genes: FJOH_RS12425

34. Hexanoyl-[acyl-carrier protein]:malonyl-CoA C-acyltransferase(decarboxylating, oxoacyl- and enoyl-reducing) (MNXR1845_i), EC 1.3.1.9, 2.3.1.86
   H(+) + NADH(2-) + trans-Hex-2-enoyl-[acp] <=> Hexanoyl-[acp] + NAD(+)  (intracellular)
   Genes: FJOH_RS12425

35. hexanoyl-[acyl-carrier protein]:malonyl-[acyl-carrier-protein] C-acyltransferase (decarboxylating) (MNXR36126_i), EC 2.3.1.179, 2.3.1.180, 2.3.1.41, 2.3.1.85, 2.3.1.86
   CO(2) + 3-Oxooctanoyl-[acp] + holo-[acyl-carrier protein] <=> carboxyacetyl-[acyl-carrier protein] + Hexanoyl-[acp]  (intracellular)
   Genes: fabF or FJOH_RS05665 or FJOH_RS05755

36. Octanoyl-[acyl-carrier protein]:malonyl-[acyl-carrier-protein] C-acyltransferase (decarboxylating) (MNXR36127_i), EC 2.3.1.179, 2.3.1.180, 2.3.1.41, 2.3.1.85, 2.3.1.86
   CO(2) + 3-Oxodecanoyl-[acp] + holo-[acyl-carrier protein] <=> carboxyacetyl-[acyl-carrier protein] + octanoyl-[acyl-carrier protein]  (intracellular)
   Genes: fabF or FJOH_RS05665 or FJOH_RS05755

37. butyryl-[acyl-carrier protein]:malonyl-[acyl-carrier-protein] C-acyltransferase (decarboxylating) (MNXR36125_i), EC 2.3.1.179, 2.3.1.180, 2.3.1.41, 2.3.1.85, 2.3.1.86
   CO(2) + 3-Oxohexanoyl-[acp] + holo-[acyl-carrier protein] <=> carboxyacetyl-[acyl-carrier protein] + Butyryl-[acp]  (intracellular)
   Genes: fabF or FJOH_RS05665 or FJOH_RS05755

38. Butyryl-[acyl-carrier protein]:malonyl-CoA C-acyltransferase(decarboxylating, oxoacyl- and enoyl-reducing) (MNXR1843_i), EC 1.3.1.9, 2.3.1.86
   H(+) + NADH(2-) + But-2-enoyl-[acyl-carrier protein] <=> Butyryl-[acp] + NAD(+)  (intracellular)
   Genes: FJOH_RS12425

39. Butyryl-[acyl-carrier protein]:malonyl-CoA C-acyltransferase(decarboxylating, oxoacyl- and enoyl-reducing and thioester-hydrolysing) (MNXR1844_i), EC 1.3.1.10
   H(+) + But-2-enoyl-[acyl-carrier protein] + NADPH <=> Butyryl-[acp] + NADP(+)  (intracellular)
   Genes: FJOH_RS12425

40. Octanoyl-[acyl-carrier protein]:malonyl-CoA C-acyltransferase(decarboxylating, oxoacyl- and enoyl-reducing) (MNXR1847_i), EC 1.3.1.9, 2.3.1.86
   H(+) + NADH(2-) + trans-Oct-2-enoyl-[acp] <=> NAD(+) + octanoyl-[acyl-carrier protein]  (intracellular)
   Genes: FJOH_RS12425

41. R07765 (MNXR1839_i), EC 1.3.1.93
   H(+) + NADH(2-) + (2E)-Octadecenoyl-[acp] <=> Octadecanoyl-[acyl-carrier protein] + NAD(+)  (intracellular)
   Genes: FJOH_RS12425

42. Malonyl-CoA:[acyl-carrier-protein] S-malonyltransferase (MNXR35619_i), EC 2.3.1.0, 2.3.1.39, 2.3.1.85, 2.3.1.86
   CoA + carboxyacetyl-[acyl-carrier protein] <=> malonyl-CoA(5-) + holo-[acyl-carrier protein]  (intracellular)
   Genes: fabD

43. Acetyl-CoA:carbon-dioxide ligase (ADP-forming) (MNXR358_i), EC 6.4.1.2
   H(+) + malonyl-CoA(5-) + ADP + phosphate <=> acetyl-CoA(4-) + ATP + bicarbonate  (intracellular)
   Genes: FJOH_RS00255 or accC or accB or accD

44. Palmitate:CoA ligase (AMP-forming) (MNXR2003_i), EC 6.2.1.12, 6.2.1.3
   diphosphate(3-) + AMP + palmitoyl-CoA <=> palmitate + CoA + ATP  (intracellular)
   Genes: FJOH_RS24420